Pathway: Teichoic acid biosynthesis - Winogradskyella sp. J14-2
KEGG pathway wij00552
Organism: Winogradskyella sp. J14-2 (Prokaryotes > Bacteria > Bacteroidota > Winogradskyella)
The steps and any description are KEGG's general ones. This genome's genes are matched to them by orthology.
Class: Metabolism > Glycan biosynthesis and metabolism

## Reactions
- di-trans,poly-cis-Undecaprenyl diphosphate => di-trans,poly-cis-Undecaprenyl phosphate. di-trans,poly-cis-Undecaprenyl diphosphate + H2O <=> di-trans,poly-cis-Undecaprenyl phosphate + Orthophosphate (R05627, EC 3.6.1.27). Catalysed by undecaprenyl-diphosphatase: BWZ20_07435; undecaprenyl-diphosphatase: BWZ20_04365.
- UDP-N-acetyl-D-glucosamine + di-trans,poly-cis-Undecaprenyl phosphate => N-Acetyl-alpha-D-glucosaminyl-diphospho-ditrans,octacis-undecaprenol. UDP-N-acetyl-D-glucosamine + di-trans,poly-cis-Undecaprenyl phosphate <=> N-Acetyl-alpha-D-glucosaminyl-diphospho-ditrans,octacis-undecaprenol + UMP (R12859, EC 2.7.8.33). Catalysed by UDP-GlcNAc:undecaprenyl-phosphate/decaprenyl-phosphate GlcNAc-1-phosphate transferase: BWZ20_06265.
